AGORA2 Streptococcus sobrinus TCI 13: Galactose metabolism
Organism: Streptococcus sobrinus TCI 13
7 reactions and 9 genes.

reaction | equation | compartment | EC | gene rule | PMID
6-phospho-beta-galactosidase | Water + Lactose 6-phosphate ⇌ 6-Phospho-D-galactose + beta D-glucose | cytosol | 3.2.1.85 | IYW_RS0100735 | -
galactose-6-phosphate isomerase | 6-Phospho-D-galactose ⇌ D-Tagatose 6-phosphate | cytosol | 5.3.1.26 | IYW_RS0100705 or IYW_RS0100710 | -
Galactitol-1-phosphate dehydrogenase | Galactitol 1-phosphate + Nicotinamide adenine dinucleotide ⇌ proton + Nicotinamide adenine dinucleotide - reduced + D-Tagatose 6-phosphate | cytosol | 1.1.1.251 | IYW_RS0103740 | -
Galactose-1-Phosphate Uridylyltransferase | D-galactopyranose 1-phosphate + proton + UTP ⇌ Diphosphate + UDP-D-galactose(2-) | cytosol | 2.7.7.10, 2.7.7.64 | IYW_RS01000000110990 or IYW_RS0102390 | -
UDPglucose 4-Epimerase | UDPglucose ⇌ UDP-D-galactose(2-) | cytosol | 5.1.3.2 | IYW_RS0100650 | -
UTP-Glucose-1-Phosphate Uridylyltransferase | D-Glucose 1-phosphate + proton + UTP ⇌ Diphosphate + UDPglucose | cytosol | 2.7.7.9 | IYW_RS0107120 | -
Tagatose-bisphosphate aldolase | D-Tagatose 1,6-biphosphate ⇌ Dihydroxyacetone phosphate + Glyceraldehyde 3-phosphate | cytosol | 4.1.2.40 | IYW_RS0100715 | -

Genes: IYW_RS0100735, IYW_RS0100705, IYW_RS0100710, IYW_RS01000000110990, IYW_RS0102390, IYW_RS0107120, IYW_RS0103740, IYW_RS0100715, IYW_RS0100650